Shewanella oneidensis MR-1 (ModelSEED/ProjectNotebooks): Reactions with no subsystem (part 1 of 3)
Organism: Shewanella oneidensis
373 reactions and 233 genes.

1. Cystathionine L-homocysteine-lyase (deaminating), EC 4.4.1.8
   H2O + Cystathionine -> Pyruvate + NH3 + Homocysteine  (cytosol)
   Genes: peg_1991

2. 2-Acetolactate pyruvate-lyase (carboxylating), EC 2.2.1.6
   ALCTT + TPP <-> 2-Hydroxyethyl-ThPP + Pyruvate  (cytosol)
   Genes: peg_2069 or peg_2068 or peg_3946 or peg_3947

3. (S)-2-Aceto-2-hydroxybutanoate pyruvate-lyase (carboxylating), EC 2.2.1.6
   2-Hydroxyethyl-ThPP + 2-Oxobutyrate <-> 2-Aceto-2-hydroxybutanoate + TPP  (cytosol)
   Genes: peg_2069 or peg_2068 or peg_3946 or peg_3947

4. Biomass
   5.57414e-05 K+ + 6.28299e-06 AMP + 2.77639e-06 FAD + 40 ATP + 5.13927e-06 TPP + 3.34448e-05 Zn2+ + 3.09674e-06 2-Demethylmenaquinone 8 + 0.5 Protein + 1.37677e-06 Calomide + 2.99437e-06 Ubiquinone-8 + 7.10429e-06 GSH + 9.05797e-05 Mg + 3.03619e-06 Menaquinone 8 + 1.46886e-05 Spermidine + 4.1806e-06 GTP + 6.00528e-06 GMP + 1.60875e-05 Phosphatidylglycerol dioctadecanoyl + 2.39418e-06 Siroheme + 5.4484e-06 S-Adenosyl-L-methionine + 2.41546e-05 Putrescine + 1.66889e-05 Diisoheptadecanoylphosphatidylglycerol + 40 H2O + 1.66889e-05 Dianteisoheptadecanoylphosphatidylglycerol + 3.54057e-06 Heme + 5.42123e-06 CDP + 3.95257e-05 Mn2+ + 5.78168e-06 Riboflavin + 3.6846e-05 Co2+ + 2.84544e-06 CoA + 1.73853e-05 Diisoheptadecanoylphosphatidylethanolamine + 1.49844e-05 core oligosaccharide lipid A + 2.26449e-05 Sulfate + 1.67336e-05 phosphatidylethanolamine dioctadecanoyl + 4.92951e-06 GDP + 8.83704e-06 Pyridoxal phosphate + 4.75692e-06 5-Methyltetrahydrofolate + 6.75128e-06 CMP + 0.05 mRNA + 3.15338e-05 Peptidoglycan polymer (n subunits) + 4.90725e-06 Tetrahydrofolate + 6.76407e-05 Bactoprenyl diphosphate + 6.21118e-05 Cl- + 6.08939e-06 ACP + 3.88199e-05 fe3 + 2.93376e-06 NADP + 0.025 DNA + 3.28386e-06 NAD + 3.88199e-05 Fe2+ + 1.23518e-05 PPi + 4.52899e-06 CTP + 1.73853e-05 Dianteisoheptadecanoylphosphatidylethanolamine + 4.61553e-06 10-Formyltetrahydrofolate + 5.43478e-05 Ca2+ + 3.45066e-05 Cu2+ -> Biomass + 40 ADP + 6.08939e-06 apo-ACP + 40 Phosphate + 40 H+ + 1.37677e-06 Cobinamide + 3.15338e-05 Peptidoglycan polymer (n-1 subunits) + 1.37677e-06 Dimethylbenzimidazole  (cytosol)
   Genes: BOF

5. Peptidoglycan subunit synthesis
   Undecaprenyl-diphospho-N-acetylmuramoyl--N-acetylglucosamine-L-ala-D-glu-meso-2-6-diaminopimeloyl-D-ala-D-ala + Peptidoglycan polymer (n-1 subunits) <-> Peptidoglycan polymer (n subunits) + Bactoprenyl diphosphate  (cytosol)
   Genes: peg_67 or peg_591 or peg_263

6. Teichoic acid (D-alanine substituted) export, EC 3.6.3.40
   Prenol-45n teichoic acid-alanine substituted + Peptidoglycan polymer (n-1 subunits) <-> glycerol teichoic acid (n=45), linked, D-ala substituted + Undecaprenylphosphate  (cytosol)
   Genes: INITIAL

7. Teichoic acid (glucose substituted) export, EC 3.6.3.40
   Prenol-45n teichoic acid-glucose substituted + Peptidoglycan polymer (n-1 subunits) <-> glycerol teichoic acid (n=45), linked, glucose substituted + Undecaprenylphosphate  (cytosol)
   Genes: INITIAL

8. Teichoic acid (unsubstituted) export, EC 3.6.3.40
   Peptidoglycan polymer (n-1 subunits) + Prenol-45n teichoic acid <-> glycerol teichoic acid (n=45), linked, unsubstituted + Undecaprenylphosphate  (cytosol)
   Genes: INITIAL

9. 4-amino-5-hydroxymethyl-2-methylpyrimidine synthetase
   AIR + H2O <-> Glycolaldehyde + 0.5 O2 + Phosphate + 2 H+ + Toxopyrimidine  (cytosol)
   Genes: peg_2216

10. citrate hydro-lyase, EC 4.2.1.3
   Citrate <-> Isocitrate  (cytosol)
   Genes: peg_408

11. D-Glucose-6-phosphate ketol-isomerase, EC 5.3.1.9
   D-glucose-6-phosphate <-> D-fructose-6-phosphate  (cytosol)
   Genes: peg_3235

12. diacylglycerol kinase (n-C16:1), EC 2.7.1.107
   1,2-Diacyl-sn-glycerol dihexadec-9-enoyl + ATP <-> ADP + 1,2-dihexadec-9-enoyl-sn-glycerol 3-phosphate  (cytosol)
   Genes: peg_2003

13. CDP-diacylglycerol synthetase (n-C16:1), EC 2.7.7.41
   CTP + 1,2-dihexadec-9-enoyl-sn-glycerol 3-phosphate <-> PPi + CDP-1,2-dihexadec-9-enoylglycerol  (cytosol)
   Genes: peg_1501

14. Phosphatidylglycerol synthase (n-C16:1), EC 2.7.8.5
   Glycerol-3-phosphate + CDP-1,2-dihexadec-9-enoylglycerol <-> CMP + Phosphatidylglycerophosphate dihexadec-9-enoyl  (cytosol)
   Genes: peg_1700

15. phosphatidylglycerol phosphate phosphatase (n-C16:1), EC 3.1.3.27
   H2O + Phosphatidylglycerophosphate dihexadec-9-enoyl -> Phosphate + H+ + Phosphatidylglycerol dihexadec-9-enoyl  (cytosol)
   Genes: peg_3158

16. Phosphatidylserine syntase (n-C16:1), EC 2.7.8.8
   L-Serine + CDP-1,2-dihexadec-9-enoylglycerol -> phosphatidylserine dihexadec-9-enoyl + CMP + H+  (cytosol)
   Genes: peg_3259

17. Phosphatidylserine decarboxylase (n-C16:1), EC 4.1.1.65
   phosphatidylserine dihexadec-9-enoyl + 2 H+ <-> CO2 + phosphatidylethanolamine dihexadec-9enoyl  (cytosol)
   Genes: peg_554

18. diacylglycerol kinase (n-C16:0), EC 2.7.1.107
   1,2-Diacyl-sn-glycerol dihexadecanoyl + ATP <-> ADP + 1,2-dihexadecanoyl-sn-glycerol 3-phosphate  (cytosol)
   Genes: peg_2003

19. CDP-diacylglycerol synthetase (n-C16:0), EC 2.7.7.41
   CTP + 1,2-dihexadecanoyl-sn-glycerol 3-phosphate <-> CDP-1,2-dihexadecanoylglycerol + PPi  (cytosol)
   Genes: peg_1501

20. Phosphatidylglycerol synthase (n-C16:0), EC 2.7.8.5
   Glycerol-3-phosphate + CDP-1,2-dihexadecanoylglycerol <-> CMP + Phosphatidylglycerophosphate dihexadecanoyl  (cytosol)
   Genes: peg_1700

21. phosphatidylglycerol phosphate phosphatase (n-C16:0), EC 3.1.3.27
   H2O + Phosphatidylglycerophosphate dihexadecanoyl -> Phosphatidylglycerol dihexadecanoyl + Phosphate + H+  (cytosol)
   Genes: peg_3158

22. Phosphatidylserine syntase (n-C16:0), EC 2.7.8.8
   CDP-1,2-dihexadecanoylglycerol + L-Serine -> phosphatidylserine dihexadecanoyl + CMP + H+  (cytosol)
   Genes: peg_3259

23. Phosphatidylserine decarboxylase (n-C16:0), EC 4.1.1.65
   phosphatidylserine dihexadecanoyl + 2 H+ <-> phosphatidylethanolamine dihexadecanoyl + CO2  (cytosol)
   Genes: peg_554

24. Lysophospholipase L2 (2-acylglycerophosphoglycerol, n-C18:0)
   H2O + 2-Acyl-sn-glycero-3-phosphoglycerol octadecanoyl <-> ocdca_C18H35O2 + H+ + Glycerophosphoglycerol  (cytosol)
   Genes: peg_4301

25. Glycerophosphodiester phosphodiesterase (Glycerophosphoglycerol), EC 3.1.4.46
   H2O + Glycerophosphoglycerol <-> Glycerol-3-phosphate + Glycerol  (cytosol)
   Genes: peg_551

26. Phosphatidylglycerol synthase (n-C18:1), EC 2.7.8.5
   Glycerol-3-phosphate + CDP-1,2-dioctadec-11-enoylglycerol <-> Phosphatidylglycerophosphate dioctadec-11-enoyl + CMP  (cytosol)
   Genes: peg_1700

27. phosphatidylglycerol phosphate phosphatase (n-C18:1), EC 3.1.3.27
   Phosphatidylglycerophosphate dioctadec-11-enoyl + H2O -> Phosphatidylglycerol dioctadec-11-enoyl + Phosphate + H+  (cytosol)
   Genes: peg_3158

28. Phosphatidylglycerol synthase (n-C18:0), EC 2.7.8.5
   Glycerol-3-phosphate + CDP-1,2-dioctadecanoylglycerol <-> CMP + Phosphatidylglycerophosphate dioctadecanoyl  (cytosol)
   Genes: peg_1700

29. phosphatidylglycerol phosphate phosphatase (n-C18:0), EC 3.1.3.27
   Phosphatidylglycerophosphate dioctadecanoyl + H2O -> Phosphatidylglycerol dioctadecanoyl + Phosphate + H+  (cytosol)
   Genes: peg_3158

30. Lysophospholipase L2 (2-acylglycerophosphotidate, n-C18:0)
   2-octadecanoyl-sn-glycerol 3-phosphate + H2O <-> Glycerol-3-phosphate + ocdca_C18H35O2 + H+  (cytosol)
   Genes: peg_4301

31. Lysophospholipase L1 (2-acylglycerophosphotidate, n-C18:0) (periplasm)
   1-octadecanoyl-sn-glycerol 3-phosphate + H2O <-> Glycerol-3-phosphate + ocdca_C18H35O2 + H+  (cytosol)
   Genes: peg_4301

32. Phosphatidylglycerol synthase (n-C14:0), EC 2.7.8.5
   Glycerol-3-phosphate + CDP-1,2-ditetradecanoylglycerol <-> CMP + Phosphatidylglycerophosphate ditetradecanoyl  (cytosol)
   Genes: peg_1700

33. phosphatidylglycerol phosphate phosphatase (n-C14:0), EC 3.1.3.27
   H2O + Phosphatidylglycerophosphate ditetradecanoyl -> Phosphatidylglycerol ditetradecanoyl + Phosphate + H+  (cytosol)
   Genes: peg_3158

34. Phosphatidylglycerol synthase (n-C12:0), EC 2.7.8.5
   Glycerol-3-phosphate + CDP-1,2-didodecanoylglycerol <-> Phosphatidylglycerophosphate didodecanoyl + CMP  (cytosol)
   Genes: peg_1700

35. phosphatidylglycerol phosphate phosphatase (n-C14:0), EC 3.1.3.27
   Phosphatidylglycerophosphate didodecanoyl + H2O -> Phosphate + H+ + Phosphatidylglycerol didodecanoyl  (cytosol)
   Genes: peg_3158

36. Phosphatidylglycerol synthase (n-C14:1), EC 2.7.8.5
   Glycerol-3-phosphate + CDP-1,2-ditetradec-7-enoylglycerol <-> Phosphatidylglycerophosphate ditetradec-7-enoyl + CMP  (cytosol)
   Genes: peg_1700

37. phosphatidylglycerol phosphate phosphatase (n-C14:1), EC 3.1.3.27
   Phosphatidylglycerophosphate ditetradec-7-enoyl + H2O -> Phosphate + H+ + Phosphatidylglycerol ditetradec-7-enoyl  (cytosol)
   Genes: peg_3158

38. Lysophospholipase L1 (2-acylglycerophosphotidate, n-C14:0) (periplasm), EC 3.1.1.5
   H2O + 1-tetradecanoyl-sn-glycerol 3-phosphate <-> Glycerol-3-phosphate + H+ + Myristic acid  (cytosol)
   Genes: peg_4301

39. Lysophospholipase L1 (2-acylglycerophosphotidate, n-C12:0) (periplasm), EC 3.1.1.5
   H2O + 1-dodecanoyl-sn-glycerol 3-phosphate <-> Glycerol-3-phosphate + ddca + H+  (cytosol)
   Genes: peg_4301

40. Lysophospholipase L1 (2-acylglycerophosphotidate, n-C16:0) (periplasm), EC 3.1.1.5
   H2O + 1-hexadecanoyl-sn-glycerol 3-phosphate <-> Glycerol-3-phosphate + H+ + Palmitate  (cytosol)
   Genes: peg_4301

41. glycerol-3-phosphate dehydrogenase (menaquinone-8), EC 1.1.99.5
   Glycerol-3-phosphate + Menaquinone 8 -> Glycerone-phosphate + Menaquinol 8  (cytosol)
   Genes: peg_913

42. Glycerone phosphate phosphohydrolase (alkaline optimum), EC 3.1.3.1, 3.1.3.2
   Glycerone-phosphate + H2O -> Phosphate + H+ + Glycerone  (cytosol)
   Genes: peg_772 or peg_688 or peg_2071

43. fumarate reductase, EC 1.3.99.1
   Menaquinol 8 + Fumarate <-> Succinate + Menaquinone 8  (cytosol)
   Genes: peg_374 or peg_375 or peg_1322 or peg_905 or peg_1760 or peg_1759 or peg_1758 or peg_1757 or peg_4193

44. O-Succinyl-L-homoserine succinate-lyase (adding cysteine), EC 2.5.1.48
   H+ + Succinate + Cystathionine <-> O-Succinyl-L-homoserine + L-Cysteine  (cytosol)
   Genes: peg_3681

45. thiazole phosphate synthesis
   L-Tyrosine + ATP + L-Cysteine + 1-deoxy-D-xylulose5-phosphate -> PPi + CO2 + AMP + H2O + 4-Hydroxy-benzylalcohol + 4-Methyl-5--2-phosphoethyl-thiazole + L-Alanine  (cytosol)
   Genes: peg_2055 or peg_4007 or peg_2214 or peg_2213 or peg_2212 or peg_3441 or peg_2211 or peg_1417

46. Protein synthesis (B. subtilis)
   0.3041 L-Proline + 0.2145 L-Methionine + 0.3526 L-Threonine + 0.5807 L-Valine + 0.1546 L-Histidine + 0.7723 Glycine + 0.3329 L-Phenylalanine + 0.6555 L-Leucine + 0.2097 L-Tyrosine + 0.1073 L-Cysteine + 0.5107 L-Isoleucine + 0.1028 L-Tryptophan + 0.4928 L-Glutamine + 0.3653 L-Arginine + 0.2801 L-Aspartate + 0.4928 L-Glutamate + 0.4091 L-Serine + 0.2801 L-Asparagine + 0.6114 L-Lysine + 0.5051 L-Alanine <-> Protein  (cytosol)
   Genes: peg_1121 and peg_2374 and peg_3225 and peg_7 and peg_241 and peg_3222 and peg_206 and peg_207 and peg_3580 and peg_3020 and peg_924 and peg_2095 and peg_205 and peg_1635 and peg_1512 and peg_3579 and peg_3733 and peg_2529 and peg_2848 and peg_3736 and peg_2088 and peg_210 and peg_14 and peg_2087 and peg_211 and peg_3571 and peg_2202 and peg_217 and peg_218 and peg_219 and peg_2085 and peg_214 and peg_215 and peg_1191 and peg_216 and peg_3848 and peg_3849 and peg_3568 and peg_3569 and peg_220 and peg_3322 and peg_1263 and peg_221 and peg_3323 and peg_222 and peg_3126 and peg_223 and peg_2872 and peg_3122 and peg_228 and peg_229 and peg_1260 and peg_224 and peg_225 and peg_226 and peg_227 and peg_1897 and peg_1896 and peg_15 and peg_1219 and peg_231 and peg_232 and peg_233 and peg_277 and peg_234 and peg_1496 and peg_230 and peg_31 and peg_239 and peg_1090 and peg_236 and peg_237 and peg_238 and peg_2017

47. aminopeptidase
   H2O + ala-L-glu-L <-> L-Glutamate + L-Alanine  (cytosol)
   Genes: peg_1495 or peg_1036 or peg_2356 or peg_816 or peg_1271 or peg_1925 or peg_895 or peg_985

48. 4-Hydroxy-L-glutamate:2-oxoglutarate aminotransferase, EC 2.6.1.23
   4-Hydroxy-L-glutamate + 2-Oxoglutarate <-> L-Glutamate + 4-Hydroxy-2-oxoglutarate  (cytosol)
   Genes: peg_2178 or peg_2127 or peg_2072

49. (5-Glutamyl)-peptide:amino-acid 5-glutamyltransferase, EC 2.3.2.2
   L-3-Cyanoalanine + L-Glutamate + H+ -> CO2 + gamma-Glutamyl-3-aminopropiononitrile + H2O  (cytosol)
   Genes: peg_1781 or peg_690

50. 10-Formyltetrahydrofolate:L-glutamate ligase (ADP-forming), EC 6.3.2.12, 6.3.2.17
   L-Glutamate + 10-Formyltetrahydrofolate + ATP -> 10-Formyl-THF-L-glutamate + ADP + Phosphate + H+  (cytosol)
   Genes: peg_2787

51. aminopeptidase
   H2O + gly-glu-L <-> L-Glutamate + Glycine  (cytosol)
   Genes: peg_1495 or peg_1036 or peg_2356 or peg_816 or peg_1271 or peg_1925 or peg_895 or peg_985

52. aminopeptidase, EC 3.4.13.18
   H2O + L-alanylglycine <-> Glycine + L-Alanine  (cytosol)
   Genes: peg_1495 or peg_1036 or peg_2356 or peg_816 or peg_1271 or peg_1925 or peg_895 or peg_985

53. aminopeptidase
   gly-asn-L + H2O <-> Glycine + L-Asparagine  (cytosol)
   Genes: peg_1495 or peg_1036 or peg_2356 or peg_816 or peg_1271 or peg_1925 or peg_895 or peg_985

54. aminopeptidase, EC 3.4.13.18
   Gly-Gln + H2O <-> L-Glutamine + Glycine  (cytosol)
   Genes: peg_1495 or peg_1036 or peg_2356 or peg_816 or peg_1271 or peg_1925 or peg_895 or peg_985

55. Gly-Leu aminopeptidase, EC 3.4.11.2
   Gly-Leu + H2O <-> Glycine + L-Leucine  (cytosol)
   Genes: peg_1495 or peg_1036 or peg_2356 or peg_816 or peg_1271 or peg_1925 or peg_895 or peg_985

56. Gly-Phe aminopeptidase, EC 3.4.11.2
   Gly-Phe + H2O <-> Glycine + L-Phenylalanine  (cytosol)
   Genes: peg_1495 or peg_1036 or peg_2356 or peg_816 or peg_1271 or peg_1925 or peg_895 or peg_985

57. Gly-Try aminopeptidase, EC 3.4.11.2
   Gly-Tyr + H2O <-> Glycine + L-Tyrosine  (cytosol)
   Genes: peg_1495 or peg_1036 or peg_2356 or peg_816 or peg_1271 or peg_1925 or peg_895 or peg_985

58. Gly-Cys aminopeptidase, EC 3.4.11.2
   Gly-Cys + H2O <-> Glycine + L-Cysteine  (cytosol)
   Genes: peg_1495 or peg_1036 or peg_2356 or peg_816 or peg_1271 or peg_1925 or peg_895 or peg_985

59. aminopeptidase, EC 3.4.13.18
   gly-asp-L + H2O <-> L-Aspartate + Glycine  (cytosol)
   Genes: peg_1495 or peg_1036 or peg_2356 or peg_816 or peg_1271 or peg_1925 or peg_895 or peg_985

60. aminopeptidase, EC 3.4.13.18
   Gly-Met + H2O <-> L-Methionine + Glycine  (cytosol)
   Genes: peg_1495 or peg_1036 or peg_2356 or peg_816 or peg_1271 or peg_1925 or peg_895 or peg_985

61. aldehyde dehydrogenase (aminoacetaldehyde, NAD)
   Aminoacetaldehyde + NAD + H2O <-> 2 H+ + NADH + Glycine  (cytosol)
   Genes: peg_4068 or peg_3350

62. aminopeptidase
   H+ + H2O + met-L-ala-L <-> L-Methionine + L-Alanine  (cytosol)
   Genes: peg_1495 or peg_1036 or peg_2356 or peg_816 or peg_1271 or peg_1925 or peg_895 or peg_985

63. aminopeptidase, EC 3.4.13.18
   Ala-His + H2O <-> L-Histidine + L-Alanine  (cytosol)
   Genes: peg_1495 or peg_1036 or peg_2356 or peg_816 or peg_1271 or peg_1925 or peg_895 or peg_985

64. aminopeptidase, EC 3.4.13.18
   H2O + Ala-Leu <-> L-Leucine + L-Alanine  (cytosol)
   Genes: peg_1495 or peg_1036 or peg_2356 or peg_816 or peg_1271 or peg_1925 or peg_895 or peg_985

65. aminopeptidase
   H2O + ala-L-Thr-L <-> L-Threonine + L-Alanine  (cytosol)
   Genes: peg_1495 or peg_1036 or peg_2356 or peg_816 or peg_1271 or peg_1925 or peg_895 or peg_985

66. aminopeptidase, EC 3.4.13.18
   H2O + Ala-Gln <-> L-Glutamine + L-Alanine  (cytosol)
   Genes: peg_1495 or peg_1036 or peg_2356 or peg_816 or peg_1271 or peg_1925 or peg_895 or peg_985

67. aminopeptidase, EC 3.4.13.18
   H2O + ala-L-asp-L <-> L-Aspartate + L-Alanine  (cytosol)
   Genes: peg_1495 or peg_1036 or peg_2356 or peg_816 or peg_1271 or peg_1925 or peg_895 or peg_985

68. cysteine synthase (Thiosulfate), EC 2.5.1.47, 2.5.1.49
   trdrd + H2S2O3 + O-Acetyl-L-serine <-> Acetate + Sulfite + trdox + L-Cysteine  (cytosol)
   Genes: peg_2634

69. L-phenylalanine,tetrahydrobiopterin:oxygen, EC 1.14.16.1
   Tetrahydrobiopterin + O2 + L-Phenylalanine -> L-Tyrosine + 4a-Hydroxytetrahydrobiopterin  (cytosol)
   Genes: peg_1532

70. 4a-hydroxytetrahydrobiopterin hydro-lyase, EC 4.2.1.96
   4a-Hydroxytetrahydrobiopterin <-> Dihydrobiopterin + H2O  (cytosol)
   Genes: peg_1533

71. protoporphyrinogen oxidase (anaerobic), EC 1.3.3.4
   ProtoporphyrinogenIX + 3 Fumarate <-> Protoporphyrin + 3 Succinate  (cytosol)
   Genes: peg_25 or peg_3383 or peg_27

72. fumarate reductase, EC 1.3.99.1
   2-Demethylmenaquinol 8 + Fumarate <-> 2-Demethylmenaquinone 8 + Succinate  (cytosol)
   Genes: peg_374 or peg_375 or peg_1322 or peg_905 or peg_1760 or peg_1759 or peg_1758 or peg_1757 or peg_4193

73. NADH dehydrogenase (demethylmenaquinone-8 & 0 protons), EC 1.6.5.2, 1.6.5.3
   2-Demethylmenaquinone 8 + H+ + NADH -> 2-Demethylmenaquinol 8 + NAD  (cytosol)
   Genes: peg_3207

74. S-adenosylmethione:2-demethylmenaquinone methyltransferase
   2-Demethylmenaquinone 8 + S-Adenosyl-L-methionine -> S-Adenosyl-homocysteine + H+ + Menaquinone 8  (cytosol)
   Genes: peg_3802

75. Methyltransferase, EC 2.1.1.-
   S-Adenosyl-homocysteine + H+ + 5-Methyltetrahydropteroyltri-L-glutamate <-> S-Adenosyl-L-methionine + Tetrahydropteroyltri-L-glutamate  (cytosol)
   Genes: peg_762

76. Biotin synthase, EC 2.8.1.6
   Dethiobiotin + S + S-Adenosyl-L-methionine -> L-Methionine + H+ + BIOT + 5'-Deoxyadenosine  (cytosol)
   Genes: peg_2491

77. NADH dehydrogenase (menaquinone-8 & 0 protons), EC 1.6.5.3
   H+ + NADH + Menaquinone 8 -> NAD + Menaquinol 8  (cytosol)
   Genes: peg_3207

78. dihydroorotic acid (menaquinone-8), EC 1.3.3.1
   S-Dihydroorotate + Menaquinone 8 -> Menaquinol 8 + Orotate  (cytosol)
   Genes: peg_2348

79. Lysophospholipase L1 (2-acylglycerophosphotidate, n-C14:1) (periplasm), EC 3.1.1.5
   1-tetradec-7-enoyl-sn-glycerol 3-phosphate + H2O <-> Glycerol-3-phosphate + tetradecenoate + H+  (cytosol)
   Genes: peg_4301

80. glycerol-3-phosphate acyltransferase (C18:0), EC 2.3.1.15
   Glycerol-3-phosphate + Octadecanoyl-ACP -> 1-octadecanoyl-sn-glycerol 3-phosphate + ACP  (cytosol)
   Genes: peg_4176 or peg_1193 or peg_2528

81. 2-methylbutanoyl-CoA:[acyl-carrier-protein] transferase, EC 2.3.1.0
   2-Methylbutyryl-CoA + ACP <-> CoA + 2-methylbutyryl-ACP  (cytosol)
   Genes: peg_2526

82. 4-methyl-3-oxo-hexanoyl-ACP:malonyl-[acyl-carrier-protein] C-acyltransferase (decarboxylating), EC 2.3.1.0
   H+ + 2-methylbutyryl-ACP + Malonyl-acyl-carrierprotein- -> 4-methyl-3-oxo-hexanoyl-ACP + CO2 + ACP  (cytosol)
   Genes: peg_2523 and peg_2527

83. 3-methylbutanoyl-CoA:[acyl-carrier-protein] transferase, EC 2.3.1.0
   Isovaleryl-CoA + ACP <-> CoA + isovaleryl-ACP  (cytosol)
   Genes: peg_2526

84. 3-methylbutanoyl-ACP:malonyl-[acyl-carrier-protein] C-acyltransferase (decarboxylating), EC 2.3.1.0
   H+ + Malonyl-acyl-carrierprotein- + isovaleryl-ACP -> CO2 + 5-methyl-3-oxo-hexanoyl-ACP + ACP  (cytosol)
   Genes: peg_2523 and peg_2527

85. 14-methyl-hexa-decanoyl-ACP:[acyl-carrier-protein] transferase, EC 2.3.1.0
   14-methyl-hexa-decanoyl-ACP + CoA <-> fa12coa + ACP  (cytosol)
   Genes: peg_2526

86. anteisoheptadecanoyl-1-acylglycerol-3-phosphate O-acyltransferase, EC 2.3.1.51
   1-anteisoheptadecanoyl-sn-glycerol 3-phosphate + fa12coa -> CoA + 1,2-dianteisoheptadecanoyl-sn-glycerol 3-phosphate  (cytosol)
   Genes: peg_534

87. anteisoheptadecanoyl-phosphatidate cytidylyltransferase, EC 2.7.7.41
   CTP + 1,2-dianteisoheptadecanoyl-sn-glycerol 3-phosphate <-> PPi + CDP-1,2-dianteisoheptadecanoylglycerol  (cytosol)
   Genes: peg_1501

88. anteisoheptadecanoyl-CDPdiacylglycerol-serine O-phosphatidyltransferase, EC 2.7.8.8
   L-Serine + CDP-1,2-dianteisoheptadecanoylglycerol -> Dianteisoheptadecanoylphosphatidylserine + CMP + H+  (cytosol)
   Genes: peg_3259

89. anteisoheptadecanoyl-phosphatidylserine decarboxylase, EC 4.1.1.65
   Dianteisoheptadecanoylphosphatidylserine + 2 H+ <-> CO2 + Dianteisoheptadecanoylphosphatidylethanolamine  (cytosol)
   Genes: peg_554

90. anteisoheptadecanoyl-CDPdiacylglycerol:sn-glycerol-3-phosphate 3-phosphatidyltransferase, EC 2.7.8.5
   Glycerol-3-phosphate + CDP-1,2-dianteisoheptadecanoylglycerol <-> Dianteisoheptadecanoylphosphatidylglycerophosphate + CMP  (cytosol)
   Genes: peg_1700

91. anteisoheptadecanoyl-Phosphatidylglycerophosphate phosphohydrolase, EC 3.1.3.27
   Dianteisoheptadecanoylphosphatidylglycerophosphate + H2O -> Phosphate + H+ + Dianteisoheptadecanoylphosphatidylglycerol  (cytosol)
   Genes: peg_3158

92. anteisoheptadecanoyl-Diacylglycerol kinase, EC 2.7.1.107
   1,2-Dianteisoheptadecanoyl-sn-glycerol + ATP <-> ADP + 1,2-dianteisoheptadecanoyl-sn-glycerol 3-phosphate  (cytosol)
   Genes: peg_2003

93. anteisoheptadecanoyl-glycerol-3-phosphate O-acyltransferase, EC 2.3.1.15
   Glycerol-3-phosphate + fa12coa -> 1-anteisoheptadecanoyl-sn-glycerol 3-phosphate + CoA  (cytosol)
   Genes: peg_4176 or peg_1193 or peg_2528

94. 13-methyl-tetra-decanoyl-ACP:[acyl-carrier-protein] transferase, EC 2.3.1.0
   CoA + 13-methyl-tetra-decanoyl-ACP <-> fa3coa + ACP  (cytosol)
   Genes: peg_2526

95. isopentadecanoyl-1-acylglycerol-3-phosphate O-acyltransferase, EC 2.3.1.51
   fa3coa + 1-isopentadecanoyl-sn-glycerol 3-phosphate -> 1,2-diisopentadecanoyl-sn-glycerol 3-phosphate + CoA  (cytosol)
   Genes: peg_534

96. isopentadecanoyl-phosphatidate cytidylyltransferase, EC 2.7.7.41
   1,2-diisopentadecanoyl-sn-glycerol 3-phosphate + CTP <-> CDP-1,2-diisopentadecanoylglycerol + PPi  (cytosol)
   Genes: peg_1501

97. isopentadecanoyl-CDPdiacylglycerol-serine O-phosphatidyltransferase, EC 2.7.8.8
   CDP-1,2-diisopentadecanoylglycerol + L-Serine -> Diisopentadecanoylphosphatidylserine + CMP + H+  (cytosol)
   Genes: peg_3259

98. isopentadecanoyl-phosphatidylserine decarboxylase, EC 4.1.1.65
   Diisopentadecanoylphosphatidylserine + 2 H+ <-> Diisopentadecanoylphosphatidylethanolamine + CO2  (cytosol)
   Genes: peg_554

99. isopentadecanoyl-CDPdiacylglycerol:sn-glycerol-3-phosphate 3-phosphatidyltransferase, EC 2.7.8.5
   Glycerol-3-phosphate + CDP-1,2-diisopentadecanoylglycerol <-> CMP + Diisopentadecanoylphosphatidylglycerophosphate  (cytosol)
   Genes: peg_1700

100. isopentadecanoyl-Phosphatidylglycerophosphate phosphohydrolase, EC 3.1.3.27
   H2O + Diisopentadecanoylphosphatidylglycerophosphate -> Phosphate + H+ + Diisopentadecanoylphosphatidylglycerol  (cytosol)
   Genes: peg_3158

101. isopentadecanoyl-Diacylglycerol kinase, EC 2.7.1.107
   1,2-Diisopentadecanoyl-sn-glycerol + ATP <-> 1,2-diisopentadecanoyl-sn-glycerol 3-phosphate + ADP  (cytosol)
   Genes: peg_2003

102. isopentadecanoyl-glycerol-3-phosphate O-acyltransferase, EC 2.3.1.15
   Glycerol-3-phosphate + fa3coa -> CoA + 1-isopentadecanoyl-sn-glycerol 3-phosphate  (cytosol)
   Genes: peg_4176 or peg_1193 or peg_2528

103. 15-methyl-hexa-decanoyl-ACP:[acyl-carrier-protein] transferase, EC 2.3.1.0
   CoA + 15-methyl-hexa-decanoyl-ACP <-> fa11coa + ACP  (cytosol)
   Genes: peg_2526

104. isoheptadecanoyl-1-acylglycerol-3-phosphate O-acyltransferase, EC 2.3.1.51
   fa11coa + 1-isoheptadecanoyl-sn-glycerol 3-phosphate -> CoA + 1,2-diisoheptadecanoyl-sn-glycerol 3-phosphate  (cytosol)
   Genes: peg_534

105. isoheptadecanoyl-phosphatidate cytidylyltransferase, EC 2.7.7.41
   CTP + 1,2-diisoheptadecanoyl-sn-glycerol 3-phosphate <-> PPi + CDP-1,2-diisoheptadecanoylglycerol  (cytosol)
   Genes: peg_1501

106. isoheptadecanoyl-CDPdiacylglycerol-serine O-phosphatidyltransferase, EC 2.7.8.8
   CDP-1,2-diisoheptadecanoylglycerol + L-Serine -> Diisoheptadecanoylphosphatidylserine + CMP + H+  (cytosol)
   Genes: peg_3259

107. isoheptadecanoyl-phosphatidylserine decarboxylase, EC 4.1.1.65
   Diisoheptadecanoylphosphatidylserine + 2 H+ <-> CO2 + Diisoheptadecanoylphosphatidylethanolamine  (cytosol)
   Genes: peg_554

108. isoheptadecanoyl-CDPdiacylglycerol:sn-glycerol-3-phosphate 3-phosphatidyltransferase, EC 2.7.8.5
   Glycerol-3-phosphate + CDP-1,2-diisoheptadecanoylglycerol <-> Diisoheptadecanoylphosphatidylglycerophosphate + CMP  (cytosol)
   Genes: peg_1700

109. isoheptadecanoyl-Phosphatidylglycerophosphate phosphohydrolase, EC 3.1.3.27
   Diisoheptadecanoylphosphatidylglycerophosphate + H2O -> Phosphate + Diisoheptadecanoylphosphatidylglycerol + H+  (cytosol)
   Genes: peg_3158

110. isoheptadecanoyl-Diacylglycerol kinase, EC 2.7.1.107
   1,2-Diisoheptadecanoyl-sn-glycerol + ATP <-> ADP + 1,2-diisoheptadecanoyl-sn-glycerol 3-phosphate  (cytosol)
   Genes: peg_2003

111. isoheptadecanoyl-glycerol-3-phosphate O-acyltransferase, EC 2.3.1.15
   Glycerol-3-phosphate + fa11coa -> CoA + 1-isoheptadecanoyl-sn-glycerol 3-phosphate  (cytosol)
   Genes: peg_4176 or peg_1193 or peg_2528

112. 12-methyl-tridecanoyl-ACP:[acyl-carrier-protein] transferase, EC 2.3.1.0
   12-methyl-tridecanoyl-ACP + CoA <-> fa1coa + ACP  (cytosol)
   Genes: peg_2526

113. isotetradecanoyl-1-acylglycerol-3-phosphate O-acyltransferase, EC 2.3.1.51
   1-isotetradecanoyl-sn-glycerol 3-phosphate + fa1coa -> 1,2-diisotetradecanoyl-sn-glycerol 3-phosphate + CoA  (cytosol)
   Genes: peg_534

114. isotetradecanoyl-phosphatidate cytidylyltransferase, EC 2.7.7.41
   1,2-diisotetradecanoyl-sn-glycerol 3-phosphate + CTP <-> PPi + CDP-1,2-diisotetradecanoylglycerol  (cytosol)
   Genes: peg_1501

115. isotetradecanoyl-CDPdiacylglycerol-serine O-phosphatidyltransferase, EC 2.7.8.8
   L-Serine + CDP-1,2-diisotetradecanoylglycerol -> Diisotetradecanoylphosphatidylserine + CMP + H+  (cytosol)
   Genes: peg_3259

116. isotetradecanoyl-phosphatidylserine decarboxylase, EC 4.1.1.65
   Diisotetradecanoylphosphatidylserine + 2 H+ <-> CO2 + Diisotetradecanoylphosphatidylethanolamine  (cytosol)
   Genes: peg_554

117. isotetradecanoyl-CDPdiacylglycerol:sn-glycerol-3-phosphate 3-phosphatidyltransferase, EC 2.7.8.5
   Glycerol-3-phosphate + CDP-1,2-diisotetradecanoylglycerol <-> Diisotetradecanoylphosphatidylglycerophosphate + CMP  (cytosol)
   Genes: peg_1700